682148.3 (emmamglass/bacterialvaginosis_interactions): Riboflavin metabolism
Organism: Gardnerella vaginalis 5-1
4 reactions and 4 genes.
The model file names no subsystems; reactions are grouped by the subsystem or pathway that their identifiers have in BiGG, VMH, KEGG or MetaCyc, so a group may be only a fragment of its pathway.
Gene identifiers with a prefix, such as sbr:SY1_23010, appear to be sequence matches in KEGG and can belong to other species.

reaction | equation | compartment | EC | gene rule | PMID
ATP:riboflavin 5'-phosphotransferase | Riboflavin + ATP <-> FMN + ADP | cytosol | 2.7.1.26 | sbr:SY1_23010 or gva:HMPREF0424_0288 | -
ATP:FMN adenylyltransferase | ATP + FMN -> FAD + PPi | cytosol | 2.7.7.2 | sbr:SY1_23010 or gva:HMPREF0424_0288 | -
5-amino-6-(5-phosphoribitylamino)uracil phosphatase | 5-Amino-6--5-phosphoribitylaminouracil + H2O -> 4--1-D-Ribitylamino-5-aminouracil + Phosphate | cytosol | 3.1.3.-, 3.1.3.104 | palb:EJC50_16670 or clt:CM240_0372 | -
FAD nucleotidohydrolase | FAD + H2O -> FMN + AMP + 2 H+ | cytosol | 3.6.1.18, 3.6.1.9 | - | -

Genes: sbr:SY1_23010, gva:HMPREF0424_0288, palb:EJC50_16670, clt:CM240_0372